A KEGG organism pathway
Organism: Rickettsia montanensis (Prokaryotes > Bacteria > Alphaproteobacteria > Rickettsia)
Genes are placed on KEGG's reference pathway by orthology. The organism may not use every step.

## Reaction sequence 1
Step 1: Oxaloacetate + Acetyl-CoA => Citrate. Citrate + CoA <=> Acetyl-CoA + H2O + Oxaloacetate (R00351, EC 2.3.3.1). Catalysed by citrate synthase: gltA (MCI_03810).
Step 2: Citrate => Isocitrate. Citrate <=> cis-Aconitate + H2O (R01325, EC 4.2.1.3). Catalysed by aconitate hydratase: MCI_03420. Then: Isocitrate <=> cis-Aconitate + H2O (R01900, EC 4.2.1.3). Catalysed by aconitate hydratase: MCI_03420. Alternatively: Citrate <=> Isocitrate (R01324, EC 4.2.1.3). Catalysed by aconitate hydratase: MCI_03420.
Step 3: Isocitrate => 2-Oxoglutarate. Isocitrate + NADP+ <=> Oxalosuccinate + NADPH + H+ (R01899, EC 1.1.1.42). Catalysed by isocitrate dehydrogenase: MCI_05965. Then: Oxalosuccinate <=> 2-Oxoglutarate + CO2 (R00268, EC 1.1.1.42). Catalysed by isocitrate dehydrogenase: MCI_05965. Alternatively: Isocitrate + NADP+ <=> 2-Oxoglutarate + CO2 + NADPH + H+ (R00267, EC 1.1.1.42). Catalysed by isocitrate dehydrogenase: MCI_05965.

## Reaction sequence 2 (genes listed for only part of it)
Step 1: L-Aspartate => 4-Phospho-L-aspartate. ATP + L-Aspartate <=> ADP + 4-Phospho-L-aspartate (R00480, EC 2.7.2.4). Catalysed by aspartate kinase: MCI_03060.
Step 2: 4-Phospho-L-aspartate => L-Aspartate 4-semialdehyde. L-Aspartate 4-semialdehyde + Orthophosphate + NADP+ <=> 4-Phospho-L-aspartate + NADPH + H+ (R02291, EC 1.2.1.11). Catalysed by aspartate-semialdehyde dehydrogenase: MCI_06340.
Step 3: L-Aspartate 4-semialdehyde => (2S,4S)-4-Hydroxy-2,3,4,5-tetrahydrodipicolinate. L-Aspartate 4-semialdehyde + Pyruvate <=> (2S,4S)-4-Hydroxy-2,3,4,5-tetrahydrodipicolinate + H2O (R10147, EC 4.3.3.7). Catalysed by 4-hydroxy-tetrahydrodipicolinate synthase: MCI_00085.
Step 4: (2S,4S)-4-Hydroxy-2,3,4,5-tetrahydrodipicolinate => 2,3,4,5-Tetrahydrodipicolinate. 2,3,4,5-Tetrahydrodipicolinate + NAD+ + H2O <=> (2S,4S)-4-Hydroxy-2,3,4,5-tetrahydrodipicolinate + NADH + H+ (R04198, EC 1.17.1.8). Catalysed by 4-hydroxy-tetrahydrodipicolinate reductase: MCI_05155. Alternatively: 2,3,4,5-Tetrahydrodipicolinate + NADP+ + H2O <=> (2S,4S)-4-Hydroxy-2,3,4,5-tetrahydrodipicolinate + NADPH + H+ (R04199, EC 1.17.1.8). Catalysed by 4-hydroxy-tetrahydrodipicolinate reductase: MCI_05155.
Step 5: 2,3,4,5-Tetrahydrodipicolinate => N-Succinyl-2-L-amino-6-oxoheptanedioate. Succinyl-CoA + 2,3,4,5-Tetrahydrodipicolinate + H2O <=> CoA + N-Succinyl-2-L-amino-6-oxoheptanedioate (R04365, EC 2.3.1.117). Catalysed by 2,3,4,5-tetrahydropyridine-2,6-dicarboxylate N-succinyltransferase: dapD (MCI_05455).
Step 6: N-Succinyl-2-L-amino-6-oxoheptanedioate => N-Succinyl-LL-2,6-diaminoheptanedioate. Reaction R04475. No gene is listed for this step.
Step 7: N-Succinyl-LL-2,6-diaminoheptanedioate => LL-2,6-Diaminoheptanedioate. N-Succinyl-LL-2,6-diaminoheptanedioate + H2O <=> Succinate + LL-2,6-Diaminoheptanedioate (R02734, EC 3.5.1.18). Catalysed by succinyl-diaminopimelate desuccinylase: MCI_04035.
Step 8: LL-2,6-Diaminoheptanedioate <=> meso-2,6-Diaminoheptanedioate (R02735, EC 5.1.1.7). Catalysed by diaminopimelate epimerase: dapF (MCI_07110).
Step 9: meso-2,6-Diaminoheptanedioate => L-Lysine. Reaction R00451. No gene is listed for this step.

## Further reactions
- 3-Methyl-2-oxobutanoic acid <=> L-Valine. L-Valine + 2-Oxoglutarate <=> 3-Methyl-2-oxobutanoic acid + L-Glutamate (R01214, EC 2.6.1.42). Catalysed by branched-chain amino acid aminotransferase: MCI_00080.
- (S)-3-Methyl-2-oxopentanoic acid <=> L-Isoleucine. L-Isoleucine + 2-Oxoglutarate <=> (S)-3-Methyl-2-oxopentanoic acid + L-Glutamate (R02199, EC 2.6.1.42). Catalysed by branched-chain amino acid aminotransferase: MCI_00080.
- N-Acetyl-L-glutamate => N-Acetyl-L-glutamate 5-phosphate. ATP + N-Acetyl-L-glutamate <=> ADP + N-Acetyl-L-glutamate 5-phosphate (R02649, EC 2.7.2.8). Catalysed by acetylglutamate kinase: MCI_04895.
- D-Ribulose 5-phosphate <=> D-Ribose 5-phosphate. D-Ribose 5-phosphate <=> D-Ribulose 5-phosphate (R01056, EC 5.3.1.6). Catalysed by ribose 5-phosphate isomerase B: MCI_06190.
- Phenylpyruvate => L-Phenylalanine. L-Phenylalanine + 2-Oxoglutarate <=> Phenylpyruvate + L-Glutamate (R00694, EC 2.6.1.1). Catalysed by aspartate aminotransferase: MCI_04800.
- 3-(4-Hydroxyphenyl)pyruvate => L-Tyrosine. L-Tyrosine + 2-Oxoglutarate <=> 3-(4-Hydroxyphenyl)pyruvate + L-Glutamate (R00734, EC 2.6.1.1). Catalysed by aspartate aminotransferase: MCI_04800.
- L-Aspartate <=> Oxaloacetate. L-Aspartate + 2-Oxoglutarate <=> Oxaloacetate + L-Glutamate (R00355, EC 2.6.1.1). Catalysed by aspartate aminotransferase: MCI_04800.
- L-Glutamate => L-Glutamine. ATP + L-Glutamate + Ammonia <=> ADP + Orthophosphate + L-Glutamine (R00253, EC 6.3.1.2). Catalysed by glutamine synthetase: MCI_00445.
- Glycine <=> L-Serine. 5,10-Methylenetetrahydrofolate + Glycine + H2O <=> Tetrahydrofolate + L-Serine (R00945, EC 2.1.2.1). Catalysed by glycine hydroxymethyltransferase: glyA (MCI_02980).
- L-Leucine <=> 4-Methyl-2-oxopentanoate. L-Leucine + 2-Oxoglutarate <=> 4-Methyl-2-oxopentanoate + L-Glutamate (R01090, EC 2.6.1.42). Catalysed by branched-chain amino acid aminotransferase: MCI_00080.

This pathway is Biosynthesis of amino acids - Rickettsia montanensis.
KEGG pathway rmo01230
Class: Pathway map

This map presents a modular architecture of the biosynthesis pathways of twenty amino acids, which may be viewed as consisting of the core part and its extensions. The core part is the KEGG module for conversion of three-carbon compounds from glyceraldehyde-3P to pyruvate, together with the pathways around serine and glycine. This KEGG module is the most conserved one in the KEGG MODULE database and is found in almost all the completely sequenced genomes. The extensions are the pathways containing the reaction modules RM001, RM033, RM032, and RM002 for biosynthesis of branched-chain amino acids (left) and basic amino acids (bottom), and the pathways for biosynthesis of histidine and aromatic amino acids (top right). It is interesting to note that the so-called essential amino acids that cannot be synthesized in human and other organisms generally appear in these extensions. Furthermore, the bottom extension of basic amino acids appears to be most divergent containing multiple pathways for lysine biosynthesis and multiple gene sets for arginine biosynthesis.

## Modules complete in this genome
- Citrate cycle, first carbon oxidation, oxaloacetate => 2-oxoglutarate (M00010)
